Pathway: Nitrogen cycle - Enterobacteriaceae bacterium ENNIH2
KEGG pathway ebc01310
Organism: Enterobacteriaceae bacterium ENNIH2 (Prokaryotes > Bacteria > Enterobacteria > unclassified Enterobacteriaceae)
Projected from a reference pathway through KEGG orthologs, so not all of it need apply to this organism.
Only part of this genome's gene assignments is listed here.
Class: Pathway map

Dissimilatory nitrate reduction, nitrate => ammonia (module M00530, complete in this genome):
1) Nitrate => Nitrite. Nitrite + Acceptor + H2O <=> Nitrate + Reduced acceptor (R00798, EC 1.7.99.-). Catalysed by nitrate reductase / nitrite oxidoreductase, alpha subunit: C2U52_24275; nitrate reductase / nitrite oxidoreductase, beta subunit: narH (C2U52_24270); nitrate reductase gamma subunit: narI (C2U52_24260). Alternatively: Nitrate + Hydroquinone <=> Nitrite + Quinone + H2O (R09497, EC 1.7.5.1). Catalysed by nitrate reductase / nitrite oxidoreductase, alpha subunit: C2U52_24275; nitrate reductase / nitrite oxidoreductase, beta subunit: narH; nitrate reductase gamma subunit: narI.
2) Nitrite => Ammonia. Ammonia + 3 NAD+ + 2 H2O <=> Nitrite + 3 NADH + 3 H+ (R00787, EC 1.7.1.15, 1.7.1.4). Catalysed by nitrite reductase [NAD(P)H]: nirD (C2U52_24310); nitrite reductase (NADH) large subunit: C2U52_10335; nitrite reductase (NADH) small subunit: nirD (C2U52_10330).

Further reactions:
Nitrogen => Ammonia. 16 ATP + Nitrogen + 8 Reduced ferredoxin + 8 H+ + 16 H2O <=> 16 Orthophosphate + 16 ADP + 8 Oxidized ferredoxin + 2 Ammonia + Hydrogen (R05185, EC 1.18.6.1). Catalysed by nitrogenase molybdenum-iron protein alpha chain: nifD (C2U52_22730); nitrogenase iron protein NifH: nifH (C2U52_22735); nitrogenase molybdenum-iron protein beta chain: nifK (C2U52_22725).

Modules complete in this genome:
Assimilatory nitrate reduction, nitrate => ammonia (M00531)
Dissimilatory nitrate reduction, nitrate => ammonia (M00530)
Nitrogen fixation, nitrogen => ammonia (M00175)
